Pathway: Penicillin and cephalosporin biosynthesis - Alteromonas mediterranea DE
KEGG pathway amc00311
Organism: Alteromonas mediterranea DE (Prokaryotes > Bacteria > other Gammaproteobacteria > Alteromonas)
Projected from a reference pathway through KEGG orthologs, so not all of it need apply to this organism.
Only part of this genome's gene assignments is listed here.
Class: Metabolism > Biosynthesis of other secondary metabolites

## Reactions
  Penicillin => 6-Aminopenicillanate. Penicillin + H2O <=> Carboxylate + 6-Aminopenicillanate (R02170, EC 3.5.1.11). Catalysed by penicillin G amidase: MADE_1008300.
